Metabolic pathways - Ethanoligenens harbinense (part 5 of 5)
KEGG pathway eha01100
Organism: Ethanoligenens harbinense (Prokaryotes > Bacteria > Clostridia > Ethanoligenens)
Derived from the reference map by orthology, which does not show that the pathway is active here.

## Further reactions
* NAD+ <=> Nicotinamide. NAD+ + Protein N6-acetyl-L-lysine + H2O <=> Nicotinamide + Protein lysine + O-Acetyl-ADP-ribose + H+ (R10634, EC 2.3.1.286). Catalysed by NAD-dependent protein deacetylase/lipoamidase: Ethha_1711.
* dGDP <=> dGTP. dGTP + Pyruvate <=> dGDP + Phosphoenolpyruvate (R01858, EC 2.7.1.40). Catalysed by pyruvate kinase: Ethha_0305.
* dGDP <=> dGMP. ATP + dGMP <=> ADP + dGDP (R02090, EC 2.7.4.8). Catalysed by guanylate kinase: Ethha_1473, Ethha_2118.
* dCDP <=> dCMP. ATP + dCMP <=> ADP + dCDP (R01665, EC 2.7.4.25). Catalysed by CMP/dCMP kinase: Ethha_1460.
* L-Alanine <=> D-Alanine (R00401, EC 5.1.1.1). Catalysed by alanine racemase: Ethha_2174, Ethha_2610.
* Indole <=> L-Tryptophan. L-Serine + Indole <=> L-Tryptophan + H2O (R00674, EC 4.2.1.20). Catalysed by tryptophan synthase alpha chain: Ethha_1326; tryptophan synthase beta chain: Ethha_1325.
* Pyridoxamine phosphate <=> Pyridoxamine. ATP + Pyridoxamine <=> ADP + Pyridoxamine phosphate (R02493, EC 2.7.1.35). Catalysed by pyridoxine kinase: Ethha_2007.
* O-Phospho-L-serine <=> L-Cysteine. O-Phospho-L-serine + Hydrogen sulfide <=> L-Cysteine + Orthophosphate (R07274, EC 2.5.1.47). Catalysed by cysteine synthase: Ethha_1722.
* dTTP <=> dTMP. dTTP + H2O <=> dTMP + Diphosphate (R11323, EC 3.6.1.9). Catalysed by nucleoside triphosphate diphosphatase: Ethha_0346.
* Thymidine <=> dTMP. dTMP + H2O <=> Thymidine + Orthophosphate (R01569, EC 3.1.3.5, 3.1.3.89). Catalysed by 5'-nucleotidase: Ethha_1079; 5'-deoxynucleotidase: Ethha_2762; 5'-nucleotidase / UDP-sugar diphosphatase: Ethha_2299.
* Biotin <=> Biotinyl-5'-AMP. ATP + Biotin <=> Diphosphate + Biotinyl-5'-AMP (R01074, EC 6.3.4.15). Catalysed by BirA family transcriptional regulator, biotin operon repressor / biotin---[acetyl-CoA-carboxylase] ligase: Ethha_1381, Ethha_2161.
* Biotinyl-5'-AMP <=> Holo-[carboxylase]. Biotinyl-5'-AMP + Apo-[carboxylase] <=> AMP + Holo-[carboxylase] (R05145, EC 6.3.4.15). Catalysed by BirA family transcriptional regulator, biotin operon repressor / biotin---[acetyl-CoA-carboxylase] ligase: Ethha_1381, Ethha_2161.
* Urea <=> Urea-1-carboxylate. ATP + Urea + HCO3- <=> ADP + Orthophosphate + Urea-1-carboxylate (R00774, EC 6.3.4.6). Catalysed by urea/guanidine carboxylase: Ethha_2410.
* Urea-1-carboxylate <=> CO2. Urea-1-carboxylate + H2O <=> 2 CO2 + 2 Ammonia (R00005, EC 3.5.1.54). Catalysed by allophanate hydrolase: Ethha_2411.
* Urea <=> HCO3-. Urea + 2 H2O <=> HCO3- + 2 Ammonia (R13420, EC 3.5.1.5). Catalysed by urease subunit alpha: Ethha_2670; urease subunit beta: Ethha_2671; urease subunit gamma: Ethha_2672.
* HCO3- <=> CO2. HCO3- + H+ <=> CO2 + H2O (R10092, EC 4.2.1.1). Catalysed by carbonic anhydrase: Ethha_2728.
* Starch <=> Dextrin. Starch <=> Dextrin + Maltose (R02112, EC 3.2.1.133). Catalysed by cyclomaltodextrinase / maltogenic alpha-amylase / neopullulanase: Ethha_1307, Ethha_1997.
* Cyclomaltodextrin <=> Maltodextrin. Cyclomaltodextrin + H2O <=> Maltodextrin (R03122, EC 3.2.1.54). Catalysed by cyclomaltodextrinase / maltogenic alpha-amylase / neopullulanase: Ethha_1307, Ethha_1997.
* Maltodextrin <=> Maltose. Maltodextrin + H2O <=> Maltose (R11262, EC 3.2.1.133). Catalysed by cyclomaltodextrinase / maltogenic alpha-amylase / neopullulanase: Ethha_1307, Ethha_1997.
* Maltose <=> D-Glucose. Maltose + H2O <=> 2 D-Glucose (R00028, EC 3.2.1.20). Catalysed by alpha-glucosidase: Ethha_0743.
* Maltose <=> D-Glucose. Amylose + n D-Glucose <=> n Maltose (R05196, EC 2.4.1.25). Catalysed by 4-alpha-glucanotransferase: Ethha_2590.
* Naringenin <=> Naringenin 7-O-beta-D-glucoside. Naringenin 7-O-beta-D-glucoside + H2O <=> Naringenin + beta-D-Glucose (R13081, EC 3.2.1.21). Catalysed by beta-glucosidase: Ethha_0897, Ethha_1453.
* (S)-4-Hydroxymandelonitrile <=> Dhurrin. Dhurrin + H2O <=> (S)-4-Hydroxymandelonitrile + beta-D-Glucose (R10035, EC 3.2.1.21). Catalysed by beta-glucosidase: Ethha_0897, Ethha_1453.
* Propanoate <=> Propanoyl-CoA. ATP + Propanoate + CoA <=> AMP + Diphosphate + Propanoyl-CoA (R00925, EC 6.2.1.1). Catalysed by acetyl-CoA synthetase: Ethha_1333.
* Propanoate <=> Propanoyl phosphate. ATP + Propanoate <=> ADP + Propanoyl phosphate (R01353, EC 2.7.2.1). Catalysed by acetate kinase: Ethha_2004.
* D-Tagatose 6-phosphate <=> D-Tagatose 1,6-bisphosphate. D-Tagatose 6-phosphate + ATP <=> D-Tagatose 1,6-bisphosphate + ADP (R03236, EC 2.7.1.11). Catalysed by 6-phosphofructokinase 1: Ethha_1347.
* D-Tagatose 6-phosphate <=> D-Tagatose 1,6-bisphosphate. CTP + D-Tagatose 6-phosphate <=> CDP + D-Tagatose 1,6-bisphosphate (R03237, EC 2.7.1.11). Catalysed by 6-phosphofructokinase 1: Ethha_1347.
* D-Tagatose 6-phosphate <=> D-Tagatose 1,6-bisphosphate. UTP + D-Tagatose 6-phosphate <=> UDP + D-Tagatose 1,6-bisphosphate (R03238, EC 2.7.1.11). Catalysed by 6-phosphofructokinase 1: Ethha_1347.
* D-Tagatose 6-phosphate <=> D-Tagatose 1,6-bisphosphate. ITP + D-Tagatose 6-phosphate <=> IDP + D-Tagatose 1,6-bisphosphate (R03239, EC 2.7.1.11). Catalysed by 6-phosphofructokinase 1: Ethha_1347.
* Glycerone <=> Glycerol. Glycerol + NAD+ <=> Glycerone + NADH + H+ (R01034, EC 1.1.1.6). Catalysed by glycerol dehydrogenase: Ethha_1736.
* Putrescine <=> 4-Aminobutyraldehyde. Putrescine + 2-Oxoglutarate <=> 4-Aminobutyraldehyde + L-Glutamate (R01155, EC 2.6.1.82). Catalysed by putrescine aminotransferase: Ethha_0587.
* Agmatine <=> N1-[(S)-3-amino-3-carboxypropyl]agmatine. N1-[(S)-3-amino-3-carboxypropyl]agmatine + NADP+ + H2O <=> Agmatine + L-Aspartate 4-semialdehyde + NADPH + H+ (R13291, EC 1.5.1.55). Catalysed by carboxyaminopropylagmatine dehydrogenase: Ethha_0734.
* N1-[(S)-3-amino-3-carboxypropyl]agmatine <=> N1-(3-Aminopropyl)agmatine. N1-[(S)-3-amino-3-carboxypropyl]agmatine <=> N1-(3-Aminopropyl)agmatine + CO2 (R13284, EC 4.1.1.127). Catalysed by carboxyaminopropylagmatine decarboxylase: Ethha_0733.
* 3,4-Dihydroxymandelaldehyde <=> 3,4-Dihydroxyphenylethyleneglycol. 3,4-Dihydroxyphenylethyleneglycol + NAD+ <=> 3,4-Dihydroxymandelaldehyde + NADH + H+ (R04880, EC 1.1.1.1). Catalysed by acetaldehyde dehydrogenase / alcohol dehydrogenase: Ethha_1385.
* 3'-Phosphoadenylyl sulfate <=> Adenylyl sulfate. 3'-Phosphoadenylyl sulfate + H2O <=> Adenylyl sulfate + Orthophosphate (R00508, EC 3.1.3.7). Catalysed by bifunctional oligoribonuclease and PAP phosphatase NrnA: Ethha_2781.
* UDP-L-arabinose <=> UDP-L-arabinofuranose (R09009, EC 5.4.99.9). Catalysed by UDP-galactopyranose mutase: Ethha_0654.
* Lactose <=> alpha-D-Glucose + D-Galactose. Lactose + H2O <=> alpha-D-Glucose + D-Galactose (R01678, EC 3.2.1.23). Catalysed by beta-galactosidase: Ethha_0755.
* Raffinose <=> Sucrose. Raffinose + H2O <=> D-Galactose + Sucrose (R01103, EC 3.2.1.22). Catalysed by alpha-galactosidase: Ethha_0898, Ethha_1782.
* Raffinose <=> Melibiose. Raffinose + H2O <=> Melibiose + D-Fructose (R02410, EC 3.2.1.26). Catalysed by beta-fructofuranosidase: Ethha_0826.
* Melibiose <=> D-Glucose. Melibiose + H2O <=> D-Galactose + D-Glucose (R01101, EC 3.2.1.22). Catalysed by alpha-galactosidase: Ethha_0898, Ethha_1782.
* Stachyose <=> D-Gal alpha 1->6D-Gal alpha 1->6D-Glucose. Stachyose + H2O <=> D-Gal alpha 1->6D-Gal alpha 1->6D-Glucose + D-Fructose (R03635, EC 3.2.1.26). Catalysed by beta-fructofuranosidase: Ethha_0826.
* D-Gal alpha 1->6D-Gal alpha 1->6D-Glucose <=> D-Galactose. D-Gal alpha 1->6D-Gal alpha 1->6D-Glucose + H2O <=> D-Galactose + Melibiose (R05549, EC 3.2.1.22). Catalysed by alpha-galactosidase: Ethha_0898, Ethha_1782.
* Raffinose <=> Stachyose. Stachyose + H2O <=> Raffinose + D-Galactose (R03634, EC 3.2.1.22). Catalysed by alpha-galactosidase: Ethha_0898, Ethha_1782.
* sn-Glycerol 3-phosphate <=> Glycerone phosphate. sn-Glycerol 3-phosphate + NAD+ <=> Glycerone phosphate + NADH + H+ (R00842, EC 1.1.1.94). Catalysed by glycerol-3-phosphate dehydrogenase (NAD(P)+): Ethha_1156.
* sn-Glycerol 3-phosphate <=> Glycerone phosphate. sn-Glycerol 3-phosphate + NADP+ <=> Glycerone phosphate + NADPH + H+ (R00844, EC 1.1.1.94). Catalysed by glycerol-3-phosphate dehydrogenase (NAD(P)+): Ethha_1156.
* sn-Glycerol 3-phosphate <=> 1-Acyl-sn-glycerol 3-phosphate. Acyl phosphate + sn-Glycerol 3-phosphate <=> 1-Acyl-sn-glycerol 3-phosphate + Orthophosphate (R12241, EC 2.3.1.275). Catalysed by acyl phosphate:glycerol-3-phosphate acyltransferase: Ethha_1155.
* 1,2-Diacyl-sn-glycerol <=> Phosphatidate. ATP + 1,2-Diacyl-sn-glycerol <=> ADP + Phosphatidate (R02240, EC 2.7.1.107). Catalysed by diacylglycerol kinase (ATP): Ethha_1190.
* 1,2-Diacyl-sn-glycerol <=> 3-D-Glucosyl-1,2-diacylglycerol. UDP-glucose + 1,2-Diacyl-sn-glycerol <=> UDP + 3-D-Glucosyl-1,2-diacylglycerol (R02689, EC 2.4.1.315). Catalysed by processive 1,2-diacylglycerol beta-glucosyltransferase: Ethha_2192.
* 3-D-Glucosyl-1,2-diacylglycerol <=> Diglucosyldiacylglycerol. 3-D-Glucosyl-1,2-diacylglycerol + UDP-glucose <=> Diglucosyldiacylglycerol + UDP (R04377, EC 2.4.1.315). Catalysed by processive 1,2-diacylglycerol beta-glucosyltransferase: Ethha_2192.
* Lactosylceramide <=> Globotriaosylceramide. H2O + Globotriaosylceramide <=> D-Galactose + Lactosylceramide (R05961, EC 3.2.1.22). Catalysed by alpha-galactosidase: Ethha_0898, Ethha_1782.
* CDP-diacylglycerol <=> Phosphatidylglycerophosphate. CDP-diacylglycerol + sn-Glycerol 3-phosphate <=> CMP + Phosphatidylglycerophosphate (R01801, EC 2.7.8.5). Catalysed by CDP-diacylglycerol---glycerol-3-phosphate 3-phosphatidyltransferase: Ethha_1284, Ethha_1977.
* CDP-diacylglycerol + Phosphatidylglycerol <=> Cardiolipin. Phosphatidylglycerol + CDP-diacylglycerol <=> Cardiolipin + CMP (R02030, EC 2.7.8.41). Catalysed by cardiolipin synthase (CMP-forming): Ethha_1017, Ethha_1298.
* D-Glucose 6-phosphate <=> D-Glucose. ATP + D-Glucose <=> ADP + D-Glucose 6-phosphate (R00299, EC 2.7.1.2). Catalysed by glucokinase: Ethha_0742, Ethha_1341.
* D-Glucose 6-phosphate <=> D-Fructose 6-phosphate (R00771, EC 5.3.1.9). Catalysed by glucose-6-phosphate isomerase: Ethha_1149.
* Lactosylceramide <=> Glucosylceramide. Lactosylceramide + H2O <=> Glucosylceramide + D-Galactose (R03355, EC 3.2.1.23). Catalysed by beta-galactosidase: Ethha_0755.
* Glutathione disulfide <=> Glutathione. Hydrogen peroxide + 2 Glutathione <=> Glutathione disulfide + 2 H2O (R00274, EC 1.11.1.9). Catalysed by glutathione peroxidase: Ethha_2772.
* Nitroalkane <=> Nitrite. Ethylnitronate + Oxygen + Reduced FMN <=> Acetaldehyde + Nitrite + FMN + H2O (R00025, EC 1.13.12.16). Catalysed by nitronate monooxygenase: Ethha_2231.
* L-Asparagine <=> L-Aspartate. ATP + L-Aspartate + L-Glutamine + H2O <=> AMP + Diphosphate + L-Asparagine + L-Glutamate (R00578, EC 6.3.5.4). Catalysed by asparagine synthase (glutamine-hydrolysing): Ethha_1144.
* ITP <=> IMP. ITP + H2O <=> IMP + Diphosphate (R00720, EC 3.6.1.66). Catalysed by XTP/dITP diphosphohydrolase: Ethha_0322; nucleoside triphosphate diphosphatase: Ethha_0346.
* ITP <=> IDP. ATP + IDP <=> ADP + ITP (R00722, EC 2.7.4.6). Catalysed by nucleoside-diphosphate kinase: Ethha_1466.
* Ethanol <=> Acetaldehyde. Ethanol + NAD+ <=> Acetaldehyde + NADH + H+ (R00754, EC 1.1.1.1). Catalysed by acetaldehyde dehydrogenase / alcohol dehydrogenase: Ethha_1385.
* ADP-ribose <=> D-Ribose 5-phosphate. ADP-ribose + H2O <=> AMP + D-Ribose 5-phosphate (R01054, EC 3.6.1.13, 3.6.1.-). Catalysed by ADP-ribose diphosphatase: Ethha_0918.
* Butanal <=> Butanoyl-CoA. Butanal + CoA + NAD+ <=> Butanoyl-CoA + NADH + H+ (R01172, EC 1.2.1.10). Catalysed by acetaldehyde dehydrogenase / alcohol dehydrogenase: Ethha_1385.
* O-Acetyl-L-homoserine <=> L-Homocysteine. O-Acetyl-L-homoserine + Hydrogen sulfide <=> L-Homocysteine + Acetate (R01287, EC 2.5.1.49). Catalysed by O-acetylhomoserine (thiol)-lyase: Ethha_0252, Ethha_1723.
* Cob(I)alamin <=> Cobamide coenzyme. ATP + Cob(I)alamin <=> Triphosphate + Cobamide coenzyme (R01492, EC 2.5.1.17). Catalysed by cob(I)alamin adenosyltransferase: Ethha_1964.
* Deoxycytidine <=> dCMP. dCMP + H2O <=> Deoxycytidine + Orthophosphate (R01664, EC 3.1.3.5, 3.1.3.89). Catalysed by 5'-nucleotidase: Ethha_1079; 5'-deoxynucleotidase: Ethha_2762; 5'-nucleotidase / UDP-sugar diphosphatase: Ethha_2299.
* (R)-S-Lactoylglutathione <=> (R)-Lactate. (R)-S-Lactoylglutathione + H2O <=> Glutathione + (R)-Lactate (R01736, EC 3.1.2.6). Catalysed by hydroxyacylglutathione hydrolase: Ethha_0341, Ethha_0953.
* O-Acetyl-L-homoserine <=> L-Homoserine. Acetyl-CoA + L-Homoserine <=> CoA + O-Acetyl-L-homoserine (R01776, EC 2.3.1.31). Catalysed by homoserine O-succinyltransferase/O-acetyltransferase: Ethha_0766.
* O-Acetyl-L-homoserine <=> L-Homocysteine. O-Acetyl-L-homoserine + Thiosulfate + Thioredoxin + H+ <=> L-Homocysteine + Sulfite + Thioredoxin disulfide + Acetate (R02026). Catalysed by O-acetylhomoserine (thiol)-lyase: Ethha_0252, Ethha_1723.
* D-Mannitol 1-phosphate <=> D-Fructose 6-phosphate. D-Mannitol 1-phosphate + NAD+ <=> D-Fructose 6-phosphate + NADH + H+ (R00758, EC 1.1.1.17). Catalysed by mannitol-1-phosphate 5-dehydrogenase: Ethha_2757.
* (S)-Lactaldehyde <=> Methylglyoxal. (S)-Lactaldehyde + NAD+ <=> Methylglyoxal + NADH + H+ (R10715, EC 1.1.1.6). Catalysed by glycerol dehydrogenase: Ethha_1736.
* Nicotinamide-beta-riboside <=> Nicotinamide. Nicotinamide-beta-riboside + Orthophosphate <=> Nicotinamide + alpha-D-Ribose 1-phosphate (R02294, EC 2.4.2.1). Catalysed by purine-nucleoside phosphorylase: Ethha_0345.
* Nicotinamide-beta-riboside <=> Nicotinamide D-ribonucleotide. Nicotinamide D-ribonucleotide + H2O <=> Nicotinamide-beta-riboside + Orthophosphate (R02323, EC 3.1.3.5). Catalysed by 5'-nucleotidase: Ethha_1079; 5'-nucleotidase / UDP-sugar diphosphatase: Ethha_2299.
* Nicotinamide D-ribonucleotide <=> NAD+. NAD+ + H2O <=> AMP + Nicotinamide D-ribonucleotide (R00103, EC 3.6.1.9). Catalysed by nucleoside triphosphate diphosphatase: Ethha_0346.
* Nicotinamide D-ribonucleotide <=> NAD+. ATP + Nicotinamide D-ribonucleotide <=> Diphosphate + NAD+ (R00137, EC 2.7.7.18). Catalysed by nicotinate-nucleotide adenylyltransferase: Ethha_0325.
* Deoxycytidine <=> Deoxyuridine. Deoxycytidine + H2O <=> Deoxyuridine + Ammonia (R02485, EC 3.5.4.5). Catalysed by cytidine deaminase: Ethha_1638.
* Deoxyuridine <=> dUMP. dUMP + H2O <=> Deoxyuridine + Orthophosphate (R02102, EC 3.1.3.5, 3.1.3.89). Catalysed by 5'-nucleotidase: Ethha_1079; 5'-deoxynucleotidase: Ethha_2762; 5'-nucleotidase / UDP-sugar diphosphatase: Ethha_2299.
* Deoxyuridine <=> Uracil. Deoxyuridine + Orthophosphate <=> Uracil + 2-Deoxy-D-ribose 1-phosphate (R02484, EC 2.4.2.3, 2.4.2.1). Catalysed by uridine phosphorylase: Ethha_2047; purine-nucleoside phosphorylase: Ethha_0345.
* (R)-S-Lactoylglutathione <=> Methylglyoxal. (R)-S-Lactoylglutathione <=> Glutathione + Methylglyoxal (R02530, EC 4.4.1.5). Catalysed by lactoylglutathione lyase: Ethha_1577.
* Mannitol <=> D-Mannitol 1-phosphate. Protein N(pi)-phospho-L-histidine + Mannitol <=> Protein histidine + D-Mannitol 1-phosphate (R02704, EC 2.7.1.197). Catalysed by mannitol PTS system EIIA component: Ethha_2756; mannitol PTS system EIICBA or EIICB component: Ethha_2754.
* beta-D-Fructose 6-phosphate <=> alpha-D-Glucose 6-phosphate. alpha-D-Glucose 6-phosphate <=> beta-D-Fructose 6-phosphate (R02740, EC 5.3.1.9). Catalysed by glucose-6-phosphate isomerase: Ethha_1149.
* 2-Deoxy-D-ribose 5-phosphate <=> D-Glyceraldehyde 3-phosphate. 2-Deoxy-D-ribose 5-phosphate <=> D-Glyceraldehyde 3-phosphate + Acetaldehyde (R01066, EC 4.1.2.4). Catalysed by deoxyribose-phosphate aldolase: Ethha_1662, Ethha_2216.
* 3-Oxoacyl-[acyl-carrier protein] <=> (3R)-3-Hydroxyacyl-[acyl-carrier protein]. (3R)-3-Hydroxyacyl-[acyl-carrier protein] + NADP+ <=> 3-Oxoacyl-[acyl-carrier protein] + NADPH + H+ (R02767, EC 1.1.1.100). Catalysed by 3-oxoacyl-[acyl-carrier protein] reductase: Ethha_0424, Ethha_1224, Ethha_2650.
* (3R)-3-Hydroxyacyl-[acyl-carrier protein] <=> trans-2,3-Dehydroacyl-[acyl-carrier protein]. (3R)-3-Hydroxyacyl-[acyl-carrier protein] <=> trans-2,3-Dehydroacyl-[acyl-carrier protein] + H2O (R10208, EC 4.2.1.59). Catalysed by 3-hydroxyacyl-[acyl-carrier-protein] dehydratase: Ethha_2647.
* UDP-N-acetylmuramoyl-L-alanine <=> UDP-N-acetylmuramoyl-L-alanyl-D-glutamate. ATP + UDP-N-acetylmuramoyl-L-alanine + D-Glutamate <=> ADP + Orthophosphate + UDP-N-acetylmuramoyl-L-alanyl-D-glutamate (R02783, EC 6.3.2.9). Catalysed by UDP-N-acetylmuramoylalanine--D-glutamate ligase: Ethha_1370.
* UDP-N-acetylmuramoyl-L-alanyl-gamma-D-glutamyl-L-lysine <=> UDPMurNAc(oyl-L-Ala-D-gamma-Glu-L-Lys-D-Ala-D-Ala). ATP + UDP-N-acetylmuramoyl-L-alanyl-gamma-D-glutamyl-L-lysine + D-Alanyl-D-alanine <=> ADP + Orthophosphate + UDPMurNAc(oyl-L-Ala-D-gamma-Glu-L-Lys-D-Ala-D-Ala) (R04573, EC 6.3.2.10). Catalysed by UDP-N-acetylmuramoyl-tripeptide--D-alanyl-D-alanine ligase: Ethha_2054.
* UDPMurNAc(oyl-L-Ala-D-gamma-Glu-L-Lys-D-Ala-D-Ala) <=> MurAc(oyl-L-Ala-D-gamma-Glu-L-Lys-D-Ala-D-Ala)-diphospho-undecaprenol. UDPMurNAc(oyl-L-Ala-D-gamma-Glu-L-Lys-D-Ala-D-Ala) + di-trans,poly-cis-Undecaprenyl phosphate <=> UMP + MurAc(oyl-L-Ala-D-gamma-Glu-L-Lys-D-Ala-D-Ala)-diphospho-undecaprenol (R05629, EC 2.7.8.13). Catalysed by phospho-N-acetylmuramoyl-pentapeptide-transferase: Ethha_2053.
* MurAc(oyl-L-Ala-D-gamma-Glu-L-Lys-D-Ala-D-Ala)-diphospho-undecaprenol <=> Undecaprenyl-diphospho-N-acetylmuramoyl-(N-acetylglucosamine)-L-alanyl-gamma-D-glutamyl-L-lysyl-D-alanyl-D-alanine. MurAc(oyl-L-Ala-D-gamma-Glu-L-Lys-D-Ala-D-Ala)-diphospho-undecaprenol + UDP-N-acetyl-alpha-D-glucosamine <=> Undecaprenyl-diphospho-N-acetylmuramoyl-(N-acetylglucosamine)-L-alanyl-gamma-D-glutamyl-L-lysyl-D-alanyl-D-alanine + UDP (R05662, EC 2.4.1.227). Catalysed by UDP-N-acetylglucosamine--N-acetylmuramyl-(pentapeptide) pyrophosphoryl-undecaprenol N-acetylglucosamine transferase: Ethha_0457.
* XTP <=> Xanthosine 5'-phosphate. XTP + H2O <=> Xanthosine 5'-phosphate + Diphosphate (R02720, EC 3.6.1.66). Catalysed by XTP/dITP diphosphohydrolase: Ethha_0322.
* Pantetheine <=> Pantetheine 4'-phosphate. ATP + Pantetheine <=> ADP + Pantetheine 4'-phosphate (R02971, EC 2.7.1.33). Catalysed by type III pantothenate kinase: Ethha_2180.
* 3-Mercaptolactate <=> Mercaptopyruvate. 3-Mercaptolactate + NAD+ <=> Mercaptopyruvate + NADH + H+ (R03104, EC 1.1.1.27). Catalysed by L-lactate dehydrogenase: Ethha_1350, Ethha_2705.
* UDP-N-acetylmuramoyl-L-alanine <=> UDP-N-acetylmuramate. ATP + UDP-N-acetylmuramate + L-Alanine <=> ADP + Orthophosphate + UDP-N-acetylmuramoyl-L-alanine (R03193, EC 6.3.2.8). Catalysed by UDP-N-acetylmuramate--alanine ligase: Ethha_2509.
* 2-Carboxy-2,5-dihydro-5-oxofuran-2-acetate <=> 2-Oxo-2,3-dihydrofuran-5-acetate. 2-Carboxy-2,5-dihydro-5-oxofuran-2-acetate <=> 2-Oxo-2,3-dihydrofuran-5-acetate + CO2 (R03470, EC 4.1.1.44). Catalysed by 4-carboxymuconolactone decarboxylase: Ethha_1510.
* 2',3'-Cyclic AMP <=> 3'-AMP. 2',3'-Cyclic AMP + H2O <=> 3'-AMP (R03537, EC 3.1.4.16). Catalysed by 2',3'-cyclic-nucleotide 2'-phosphodiesterase: Ethha_0207.
* 2',3'-Cyclic UMP <=> 3'-UMP. 2',3'-Cyclic UMP + H2O <=> 3'-UMP (R03538, EC 3.1.4.16). Catalysed by 2',3'-cyclic-nucleotide 2'-phosphodiesterase: Ethha_0207.
* Carbamate <=> Carbamoyl phosphate. ATP + Carbamate <=> ADP + Carbamoyl phosphate (R01395, EC 6.3.5.5). Catalysed by carbamoyl-phosphate synthase large subunit: Ethha_0017; carbamoyl-phosphate synthase small subunit: Ethha_0016.
* D-Allose 6-phosphate <=> D-Allulose 6-phosphate (R09030, EC 5.3.1.6). Catalysed by ribose 5-phosphate isomerase B: Ethha_1709.
* L-Selenocysteine <=> L-Alanine + Hydrogen selenide. L-Selenocysteine + Reduced acceptor <=> Hydrogen selenide + L-Alanine + Acceptor (R03599, EC 4.4.1.16). Catalysed by cysteine desulfurase / selenocysteine lyase: Ethha_2627.
* 2',3'-Cyclic CMP <=> 3'-CMP. 2',3'-Cyclic CMP + H2O <=> 3'-CMP (R03929, EC 3.1.4.16). Catalysed by 2',3'-cyclic-nucleotide 2'-phosphodiesterase: Ethha_0207.
* alpha-D-Galactosyl-(1->4)-beta-D-galactosyl-(1->4)-beta-D-glucosyl-(1<->1)-ceramide <=> Lactosylceramide. alpha-D-Galactosyl-(1->4)-beta-D-galactosyl-(1->4)-beta-D-glucosyl-(1<->1)-ceramide + H2O <=> D-Galactose + Lactosylceramide (R03618, EC 3.2.1.22). Catalysed by alpha-galactosidase: Ethha_0898, Ethha_1782.
* L-Selenocystathionine <=> Selenohomocysteine. L-Selenocystathionine + H2O <=> Selenohomocysteine + Ammonia + Pyruvate (R04941, EC 4.4.1.13). Catalysed by cysteine-S-conjugate beta-lyase: Ethha_1724.
* Selenohomocysteine <=> L-Selenomethionine. Selenohomocysteine + 5-Methyltetrahydropteroyltri-L-glutamate <=> L-Selenomethionine + Tetrahydropteroyltri-L-glutamate (R09365, EC 2.1.1.13, 2.1.1.14). Catalysed by 5-methyltetrahydrofolate--homocysteine methyltransferase: Ethha_1378; 5-methyltetrahydropteroyltriglutamate--homocysteine methyltransferase: Ethha_2140.
* L-Selenomethionine <=> Selenomethionyl-tRNA(Met). ATP + L-Selenomethionine + tRNA(Met) <=> AMP + Diphosphate + Selenomethionyl-tRNA(Met) (R04773, EC 6.1.1.10). Catalysed by methionyl-tRNA synthetase: Ethha_2598.
* 2',3'-Cyclic GMP <=> Guanosine 3'-phosphate. 2',3'-Cyclic GMP + H2O <=> Guanosine 3'-phosphate (R05135, EC 3.1.4.16). Catalysed by 2',3'-cyclic-nucleotide 2'-phosphodiesterase: Ethha_0207.
* trans-3-Chloroallyl aldehyde <=> trans-3-Chloro-2-propene-1-ol. trans-3-Chloro-2-propene-1-ol + NAD+ <=> trans-3-Chloroallyl aldehyde + NADH + H+ (R05233, EC 1.1.1.1). Catalysed by acetaldehyde dehydrogenase / alcohol dehydrogenase: Ethha_1385.
* cis-3-Chloroallyl aldehyde <=> cis-3-Chloro-2-propene-1-ol. cis-3-Chloro-2-propene-1-ol + NAD+ <=> cis-3-Chloroallyl aldehyde + NADH + H+ (R05234, EC 1.1.1.1). Catalysed by acetaldehyde dehydrogenase / alcohol dehydrogenase: Ethha_1385.
* D-Sorbitol <=> Sorbitol 6-phosphate. Protein N(pi)-phospho-L-histidine + D-Sorbitol <=> Protein histidine + Sorbitol 6-phosphate (R05820, EC 2.7.1.198). Catalysed by glucitol/sorbitol PTS system EIIA component: Ethha_0596.
* N-Acetyl-D-galactosamine <=> N-Acetyl-D-galactosamine 6-phosphate. N-Acetyl-D-galactosamine + Protein N(pi)-phospho-L-histidine <=> N-Acetyl-D-galactosamine 6-phosphate + Protein histidine (R08366, EC 2.7.1.-). Catalysed by N-acetylgalactosamine PTS system EIIA component: Ethha_0818.
* D-Galactosamine <=> D-Galactosamine 6-phosphate. D-Galactosamine + Protein N(pi)-phospho-L-histidine <=> D-Galactosamine 6-phosphate + Protein histidine (R08367, EC 2.7.1.-). Catalysed by N-acetylgalactosamine PTS system EIIA component: Ethha_0818.
* scyllo-Inositol <=> 2,4,6/3,5-Pentahydroxycyclohexanone. scyllo-Inositol + NADP+ <=> 2,4,6/3,5-Pentahydroxycyclohexanone + NADPH + H+ (R09954, EC 1.1.1.-). Catalysed by scyllo-inositol 2-dehydrogenase (NADP+): Ethha_2274.
* Linamarin <=> Acetone cyanohydrin. Linamarin + H2O <=> Acetone cyanohydrin + beta-D-Glucose (R10040, EC 3.2.1.21). Catalysed by beta-glucosidase: Ethha_0897, Ethha_1453.
* Propan-2-ol <=> Acetone. Acetone + NADPH + H+ <=> Propan-2-ol + NADP+ (R01550, EC 1.1.1.80). Catalysed by isopropanol dehydrogenase (NADP+): Ethha_2217.
* Propane-1,2-diol <=> Hydroxyacetone. Propane-1,2-diol + NAD+ <=> Hydroxyacetone + NADH + H+ (R10717, EC 1.1.1.6). Catalysed by glycerol dehydrogenase: Ethha_1736.
* (S)-2-Aminobutanoate <=> 2-Oxobutanoate. (S)-2-Aminobutanoate + 2-Oxoglutarate <=> 2-Oxobutanoate + L-Glutamate (R10991, EC 2.6.1.42). Catalysed by branched-chain amino acid aminotransferase: Ethha_0709.
* Isomaltose <=> D-Glucose. Isomaltose + H2O <=> alpha-D-Glucose + D-Glucose (R01718, EC 3.2.1.10). Catalysed by oligo-1,6-glucosidase: Ethha_0748, Ethha_0749.
* Acyl-[acyl-carrier protein] <=> Acyl phosphate. Acyl-[acyl-carrier protein] + Orthophosphate <=> Acyl phosphate + Acyl-carrier protein (R12240, EC 2.3.1.274). Catalysed by phosphate acyltransferase: Ethha_0315.
* Daidzin <=> Daidzein. Daidzin + H2O <=> Daidzein + beta-D-Glucose (R13051, EC 3.2.1.21). Catalysed by beta-glucosidase: Ethha_0897, Ethha_1453.
* Acyl-[acyl-carrier protein] + Malonyl-[acyl-carrier protein] <=> 3-Oxoacyl-[acyl-carrier protein] + CO2 + Acyl-carrier protein (R02768, EC 2.3.1.179). Catalysed by 3-oxoacyl-[acyl-carrier-protein] synthase II: Ethha_2649.

## Other genes on the map
* Ethha_2020: Sodium-transporting two-sector ATPase [K02117; EC 7.1.2.2, 7.2.2.1]
* Ethha_2021: H+transporting two-sector ATPase alpha/beta subunit central region [K02118]
* subunit: V/A-type H+/Na+-transporting ATPase subunit D [K02120]
* Ethha_2019: hypothetical protein [K02121]
* Ethha_2018: Vacuolar H+transporting two-sector ATPase F subunit [K02122]
* Ethha_2016: V-type ATPase 116 kDa subunit [K02123]
* Ethha_2751: Peptidoglycan glycosyltransferase [K05366; EC 2.4.99.28, 3.4.16.4]
* Ethha_0290: penicillin-binding protein transpeptidase [K05515; EC 3.4.16.4]
* Ethha_2155: Peptidoglycan glycosyltransferase [K05515; EC 3.4.16.4]
* Ethha_1148: Serine-type D-Ala-D-Ala carboxypeptidase [K07258; EC 3.4.16.4]
* Ethha_1181: peptidase S11 D-alanyl-D-alanine carboxypeptidase 1 [K07258; EC 3.4.16.4]
* Ethha_2122: peptidase S11 D-alanyl-D-alanine carboxypeptidase 1 [K07258; EC 3.4.16.4]
* Ethha_0306: Serine-type D-Ala-D-Ala carboxypeptidase [K07260; EC 3.4.17.14]
* Ethha_1516: Peptidoglycan glycosyltransferase [K08384]
* Ethha_2056: Peptidoglycan glycosyltransferase [K08384]
* Ethha_1729: aminotransferase class I and II [K08969; EC 2.6.1.117]

## Modules complete in this genome
* Lysine biosynthesis, DAP aminotransferase pathway, aspartate => lysine (M00527)
* Valine/isoleucine biosynthesis, pyruvate => valine / 2-oxobutanoate => isoleucine (M00019)
* Cysteine biosynthesis, serine => cysteine (M00021)
* Tryptophan biosynthesis, chorismate => tryptophan (M00023)
* Histidine biosynthesis, PRPP => histidine (M00026)
* Ornithine biosynthesis, glutamate => ornithine (M00028)
* Pyrimidine degradation, uracil => beta-alanine, thymine => 3-aminoisobutanoate (M00046)
* Adenine ribonucleotide biosynthesis, IMP => ADP,ATP (M00049)
* Guanine ribonucleotide biosynthesis, IMP => GDP,GTP (M00050)
* Pyrimidine ribonucleotide biosynthesis, UMP => UDP/UTP,CDP/CTP (M00052)
* Polyamine biosynthesis, arginine => agmatine => putrescine => spermidine (M00133)
* C1-unit interconversion, prokaryotes (M00140)
* Citrate cycle, first carbon oxidation, oxaloacetate => 2-oxoglutarate (M00010)
* Glycolysis, core module involving three-carbon compounds (M00002)
* PRPP biosynthesis, ribose-5P => PRPP (M00005)
* Glycolysis (Embden-Meyerhof pathway), glucose => pyruvate (M00001)
* Pentose phosphate pathway, non-oxidative phase, fructose-6P => ribose-5P (M00007)
* Proline biosynthesis, glutamate => proline (M00015)
* Threonine biosynthesis, aspartate => homoserine => threonine (M00018)
* Coenzyme A biosynthesis, pantothenate => CoA (M00120)
* UDP-Glc biosynthesis, Glc => UDP-Glc (M00549)
* Galactose degradation, Leloir pathway, galactose => alpha-D-glucose-1P (M00632)
* UDP-Gal biosynthesis, Gal => UDP-Gal (M00554)
* Isoleucine biosynthesis, threonine => 2-oxobutanoate => isoleucine (M00570)
* Phosphate acetyltransferase-acetate kinase pathway, acetyl-CoA => acetate (M00579)
* Leucine biosynthesis, 2-oxoisovalerate => 2-oxoisocaproate (M00432)
* Fatty acid biosynthesis, initiation (M00082)
* Fatty acid biosynthesis, elongation (M00083)
* Pyruvate oxidation, pyruvate => acetyl-CoA (M00307)
* Nitrogen fixation, nitrogen => ammonia (M00175)
* Arginine biosynthesis, ornithine => arginine (M00844)
* dTDP-L-Rha biosynthesis, Glc-1P => dTDP-L-Rha (M00793)
* Glycogen biosynthesis, glucose-1P => glycogen/starch (M00854)
* UDP-GlcNAc biosynthesis, prokaryotes, Fru-6P => UDP-GlcNAc (M00909)
* Pyridoxal phosphate biosynthesis, R5P + glyceraldehyde-3P + glutamine => pyridoxal-P (M00916)
* UDP-MurNAc biosynthesis, Fru-6P => UDP-MurNAc (M00995)
* GDP-L-Fuc biosynthesis, GDP-Man => GDP-L-Fuc (M01016)
* UDP-Galf biosynthesis, UDP-Glc => UDP-Galf (M01004)
* GDP-Man biosynthesis, Fru-6P => GDP-Man (M01000)

## Related pathways
* Glycolysis / Gluconeogenesis; Citrate cycle (TCA cycle); Pentose phosphate pathway; Pentose and glucuronate interconversions; Fructose and mannose metabolism; Galactose metabolism; Fatty acid biosynthesis; Mycolic acid biosynthesis; Oxidative phosphorylation; Arginine biosynthesis; Purine metabolism; Pyrimidine metabolism; Alanine, aspartate and glutamate metabolism; Glycine, serine and threonine metabolism; Monobactam biosynthesis; Cysteine and methionine metabolism; Valine, leucine and isoleucine degradation; Valine, leucine and isoleucine biosynthesis; Lysine biosynthesis; Lysine degradation; Arginine and proline metabolism; Carbapenem biosynthesis; Histidine metabolism; Tyrosine metabolism; Phenylalanine metabolism; Benzoate degradation; Phenylalanine, tyrosine and tryptophan biosynthesis; Novobiocin biosynthesis; beta-Alanine metabolism; Taurine and hypotaurine metabolism; Phosphonate and phosphinate metabolism; Selenocompound metabolism; Cyanoamino acid metabolism; D-Amino acid metabolism; Glutathione metabolism; Starch and sucrose metabolism; Other glycan degradation; Amino sugar and nucleotide sugar metabolism; Streptomycin biosynthesis; Polyketide sugar unit biosynthesis; Acarbose and validamycin biosynthesis; Biosynthesis of various nucleotide sugars; O-Antigen repeat unit biosynthesis; Exopolysaccharide biosynthesis; Peptidoglycan biosynthesis; Teichoic acid biosynthesis; Glycerolipid metabolism; Inositol phosphate metabolism; Glycerophospholipid metabolism; Sphingolipid metabolism; Pyruvate metabolism; Chloroalkane and chloroalkene degradation; Naphthalene degradation; Glyoxylate and dicarboxylate metabolism; Propanoate metabolism; Butanoate metabolism; C5-Branched dibasic acid metabolism; One carbon pool by folate; Methane metabolism; Carbon fixation by Calvin cycle; Other carbon fixation pathways; Thiamine metabolism; Riboflavin metabolism; Vitamin B6 metabolism; Nicotinate and nicotinamide metabolism; Pantothenate and CoA biosynthesis; Biotin metabolism; Folate biosynthesis; Atrazine degradation; Porphyrin metabolism; Terpenoid backbone biosynthesis; Nitrogen metabolism; Sulfur metabolism; Degradation of flavonoids; Biosynthesis of various plant secondary metabolites; Biosynthesis of siderophore group nonribosomal peptides
